Arginine and proline metabolism in Salinicoccus halodurans
Subsystem of KBase model GCF_001005905.1, a genome-scale metabolic model of Salinicoccus halodurans. It holds 23 reactions and 25 genes.
The model file names no subsystems; reactions are grouped by the subsystem or pathway that their identifiers have in BiGG, VMH, KEGG or MetaCyc, so a group may be only a fragment of its pathway.

1. trans-4-Hydroxy-L-proline 2-epimerase, EC 5.1.1.8
   trans-4-Hydroxy-L-proline <-> cis-4-Hydroxy-D-proline  (cytosol)
   Genes: AAT16_RS12595

2. cis-4-Hydroxy-D-proline:oxygen oxidoreductase (deaminating), EC 1.4.3.3
   O2 + cis-4-Hydroxy-D-proline -> H2O2 + H+ + 1-Pyrroline-4-hydroxy-2-carboxylate  (cytosol)
   Genes: AAT16_RS12600

3. 1-Pyrroline-4-hydroxy-2-carboxylate aminohydrolase (decyclizing), EC 3.5.4.22
   NH3 + 2,5-Dioxopentanoate -> H2O + H+ + 1-Pyrroline-4-hydroxy-2-carboxylate  (cytosol)
   Genes: AAT16_RS12580 and AAT16_RS12665

4. Spermidine acetyltransferase (N8), EC 2.3.1.57
   Acetyl-CoA + Spermidine -> CoA + H+ + N8-Acetylspermidine  (cytosol)
   Genes: AAT16_RS09320

5. D-Proline:oxygen oxidoreductase (deaminating), EC 1.4.3.3
   O2 + D-Proline -> H2O2 + H+ + 1-Pyrroline-2-carboxylate  (cytosol)
   Genes: AAT16_RS12600

6. 4-Guanidinobutanamide amidohydrolase, EC 3.5.1.4
   H2O + 4-Guanidinobutanamide -> NH3 + 4-Guanidinobutanoate  (cytosol)
   Genes: AAT16_RS10980

7. L-arginine carboxy-lyase (agmatine-forming), EC 4.1.1.19
   L-Arginine + H+ -> CO2 + Agmatine  (cytosol)
   Genes: AAT16_RS13820

8. L-Arginine amidinohydrolase, EC 3.5.3.1
   H2O + L-Arginine -> Ornithine + Urea  (cytosol)
   Genes: AAT16_RS01920

9. L-ornithine ammonia-lyase (cyclizing; L-proline-forming), EC 4.3.1.12
   Ornithine -> NH3 + L-Proline  (cytosol)
   Genes: AAT16_RS04675

10. Proline dehydrogenase, EC 1.5.99.8
   FAD + L-Proline <-> FADH2 + 1-Pyrroline-5-carboxylate  (cytosol)
   Genes: AAT16_RS08820

11. L-Proline:NADP+ 5-oxidoreductase, EC 1.5.1.2
   NADP + L-Proline <-> NADPH + 2 H+ + 1-Pyrroline-5-carboxylate  (cytosol)
   Genes: AAT16_RS00895 and AAT16_RS01840

12. L-Proline:NAD+ 5-oxidoreductase, EC 1.5.1.2
   NAD + L-Proline <-> NADH + 2 H+ + 1-Pyrroline-5-carboxylate  (cytosol)
   Genes: AAT16_RS00895 and AAT16_RS01840

13. L-Ornithine:2-oxo-acid aminotransferase, EC 2.6.1.13
   2-Oxoglutarate + Ornithine <-> L-Glutamate + L-Glutamate5-semialdehyde  (cytosol)
   Genes: AAT16_RS03205

14. ATP:L-glutamate 5-phosphotransferase, EC 2.7.2.11
   ATP + L-Glutamate <-> ADP + L-Glutamyl 5-phosphate  (cytosol)
   Genes: AAT16_RS11330

15. L-glutamate-5-semialdehyde:NADP+ 5-oxidoreductase (phosphorylating), EC 1.2.1.41
   NADPH + H+ + L-Glutamyl 5-phosphate -> NADP + Phosphate + L-Glutamate5-semialdehyde  (cytosol)
   Genes: AAT16_RS11325

16. L-glutamate 5-semialdehyde dehydratase (spontaneous)
   L-Glutamate5-semialdehyde -> H2O + H+ + 1-Pyrroline-5-carboxylate  (cytosol)

17. L-Glutamate 5-semialdehyde:NAD+ oxidoreductase, EC 1.2.1.88, 1.5.1.12
   H2O + NAD + L-Glutamate5-semialdehyde -> NADH + L-Glutamate + 2 H+  (cytosol)
   Genes: AAT16_RS00110 and AAT16_RS03200

18. Carbamoyl-phosphate:L-ornithine carbamoyltransferase, EC 2.1.3.3
   Ornithine + Carbamoylphosphate -> Phosphate + H+ + Citrulline  (cytosol)
   Genes: AAT16_RS00965

19. L-ornithine carboxy-lyase (putrescine-forming), EC 4.1.1.17
   Ornithine + H+ -> CO2 + Putrescine  (cytosol)

20. trans-4-Hydroxy-L-proline:(acceptor) oxidoreductase, EC 1.5.-.-
   FAD + trans-4-Hydroxy-L-proline <-> FADH2 + 3-Hydroxy-L-1-pyrroline-5-carboxylate  (cytosol)
   Genes: AAT16_RS08820

21. 4-Aminobutyraldehyde:NAD+ oxidoreductase, EC 1.2.1.3
   H2O + NADP + 4-Aminobutanal -> NADPH + 2 H+ + GABA  (cytosol)
   Genes: AAT16_RS00735 and AAT16_RS01055 and AAT16_RS12690 and AAT16_RS10400 and AAT16_RS04740

22. 4-aminobutanal:NAD+ 1-oxidoreductase, EC 1.2.1.-, 1.2.1.19, 1.2.1.3
   H2O + NAD + 4-Aminobutanal -> NADH + 2 H+ + GABA  (cytosol)
   Genes: AAT16_RS00735 and AAT16_RS01055 and AAT16_RS12690 and AAT16_RS10400 and AAT16_RS04740

23. Urea-1-carboxylate amidohydrolase, EC 3.5.1.54
   H2O + 3 H+ + Allophanate -> 2 CO2 + 2 NH3  (cytosol)
   Genes: AAT16_RS10510 and AAT16_RS10515